Pathway: Metabolic pathways - Streptococcus suis 98HAH33 (serotype 2) (part 4 of 4)
KEGG pathway ssv01100
Organism: Streptococcus suis 98HAH33 (serotype 2) (Prokaryotes > Bacteria > Bacilli > Streptococcus)
Genes are placed on KEGG's reference pathway by orthology. The organism may not use every step.
Only part of this genome's gene assignments is listed here.

Further reactions
* Biotinyl-5'-AMP <=> Holo-[carboxylase]. Biotinyl-5'-AMP + Apo-[carboxylase] <=> AMP + Holo-[carboxylase] (R05145, EC 6.3.4.15). Catalysed by BirA family transcriptional regulator, biotin operon repressor / biotin---[acetyl-CoA-carboxylase] ligase: SSU98_1636.
* HCO3- <=> CO2. HCO3- + H+ <=> CO2 + H2O (R10092, EC 4.2.1.1). Catalysed by carbonic anhydrase: SSU98_2033.
* Maltose <=> D-Glucose. Amylose + n D-Glucose <=> n Maltose (R05196, EC 2.4.1.25). Catalysed by 4-alpha-glucanotransferase: SSU98_0379, SSU98_2134.
* Tetrahydrobiopterin <=> 7,8-Dihydrobiopterin. Tetrahydrobiopterin + NADP+ <=> 7,8-Dihydrobiopterin + NADPH + H+ (R11765, EC 1.5.1.3). Catalysed by dihydrofolate reductase: SSU98_0835.
* Naringenin <=> Naringenin 7-O-beta-D-glucoside. Naringenin 7-O-beta-D-glucoside + H2O <=> Naringenin + beta-D-Glucose (R13081, EC 3.2.1.21). Catalysed by beta-glucosidase: SSU98_2147, SSU98_2149; beta-glucosidase: SSU98_2082.
* (S)-4-Hydroxymandelonitrile <=> Dhurrin. Dhurrin + H2O <=> (S)-4-Hydroxymandelonitrile + beta-D-Glucose (R10035, EC 3.2.1.21). Catalysed by beta-glucosidase: SSU98_2147, SSU98_2149; beta-glucosidase: SSU98_2082.
* Propanoate <=> Propanoyl phosphate. ATP + Propanoate <=> ADP + Propanoyl phosphate (R01353, EC 2.7.2.1). Catalysed by acetate kinase: SSU98_0136, SSU98_0137.
* D-Tagatose 6-phosphate <=> D-Tagatose 1,6-bisphosphate. D-Tagatose 6-phosphate + ATP <=> D-Tagatose 1,6-bisphosphate + ADP (R03236, EC 2.7.1.144). Catalysed by tagatose 6-phosphate kinase: SSU98_1056.
* D-Tagatose 1,6-bisphosphate <=> D-Glyceraldehyde 3-phosphate. D-Tagatose 1,6-bisphosphate <=> Glycerone phosphate + D-Glyceraldehyde 3-phosphate (R01069, EC 4.1.2.40). Catalysed by tagatose 1,6-diphosphate aldolase: SSU98_1054, SSU98_1055, SSU98_1273.
* myo-Inositol 4-phosphate <=> myo-Inositol. myo-Inositol 4-phosphate + H2O <=> myo-Inositol + Orthophosphate (R01186, EC 3.1.3.25). Catalysed by myo-inositol-1(or 4)-monophosphatase: SSU98_1119.
* Glycerone <=> Glycerone phosphate. Phosphoenolpyruvate + Glycerone <=> Pyruvate + Glycerone phosphate (R01012, EC 2.7.1.121). Catalysed by phosphoenolpyruvate---glycerone phosphotransferase subunit DhaK: SSU98_1962; phosphoenolpyruvate---glycerone phosphotransferase subunit DhaL: SSU98_1963; phosphoenolpyruvate---glycerone phosphotransferase subunit DhaM: SSU98_1964.
* Glycerone <=> Glycerol. Glycerol + NAD+ <=> Glycerone + NADH + H+ (R01034, EC 1.1.1.6). Catalysed by glycerol dehydrogenase: SSU98_0716.
* Putrescine <=> N-Acetylputrescine. Acetyl-CoA + Putrescine <=> CoA + N-Acetylputrescine (R01154, EC 2.3.1.57). Catalysed by diamine N-acetyltransferase: SSU98_0363, SSU98_0482.
* 3,4-Dihydroxymandelaldehyde <=> 3,4-Dihydroxyphenylethyleneglycol. 3,4-Dihydroxyphenylethyleneglycol + NAD+ <=> 3,4-Dihydroxymandelaldehyde + NADH + H+ (R04880, EC 1.1.1.1). Catalysed by acetaldehyde dehydrogenase / alcohol dehydrogenase: SSU98_0275; alcohol dehydrogenase, propanol-preferring: SSU98_0274.
* 3'-Phosphoadenylyl sulfate <=> Adenylyl sulfate. 3'-Phosphoadenylyl sulfate + H2O <=> Adenylyl sulfate + Orthophosphate (R00508, EC 3.1.3.7). Catalysed by bifunctional oligoribonuclease and PAP phosphatase NrnA: SSU98_1544.
* UDP-L-arabinose <=> UDP-L-arabinofuranose (R09009, EC 5.4.99.9). Catalysed by UDP-galactopyranose mutase: SSU98_0606.
* Lactose <=> Lactose 6'-phosphate. Protein N(pi)-phospho-L-histidine + Lactose <=> Protein histidine + Lactose 6'-phosphate (R04393, EC 2.7.1.207). Catalysed by lactose PTS system EIIA component: SSU98_1051; lactose PTS system EIICB component: SSU98_1049, SSU98_1050.
* Lactose 6'-phosphate <=> D-Galactose 6-phosphate. Lactose 6'-phosphate + H2O <=> beta-D-Glucose + D-Galactose 6-phosphate (R03256, EC 3.2.1.85). Catalysed by 6-phospho-beta-galactosidase: SSU98_1048.
* D-Galactose 6-phosphate <=> D-Tagatose 6-phosphate (R03240, EC 5.3.1.26). Catalysed by galactose-6-phosphate isomerase: SSU98_1057, SSU98_1058.
* Raffinose <=> Sucrose. Raffinose + H2O <=> D-Galactose + Sucrose (R01103, EC 3.2.1.22). Catalysed by alpha-galactosidase: SSU98_0174, SSU98_1567.
* Raffinose <=> Melibiose. Raffinose + H2O <=> Melibiose + D-Fructose (R02410, EC 3.2.1.26). Catalysed by beta-fructofuranosidase: SSU98_1352, SSU98_1822.
* Melibiose <=> D-Glucose. Melibiose + H2O <=> D-Galactose + D-Glucose (R01101, EC 3.2.1.22). Catalysed by alpha-galactosidase: SSU98_0174, SSU98_1567.
* Stachyose <=> D-Gal alpha 1->6D-Gal alpha 1->6D-Glucose. Stachyose + H2O <=> D-Gal alpha 1->6D-Gal alpha 1->6D-Glucose + D-Fructose (R03635, EC 3.2.1.26). Catalysed by beta-fructofuranosidase: SSU98_1352, SSU98_1822.
* D-Gal alpha 1->6D-Gal alpha 1->6D-Glucose <=> D-Galactose. D-Gal alpha 1->6D-Gal alpha 1->6D-Glucose + H2O <=> D-Galactose + Melibiose (R05549, EC 3.2.1.22). Catalysed by alpha-galactosidase: SSU98_0174, SSU98_1567.
* Raffinose <=> Stachyose. Stachyose + H2O <=> Raffinose + D-Galactose (R03634, EC 3.2.1.22). Catalysed by alpha-galactosidase: SSU98_0174, SSU98_1567.
* sn-Glycerol 3-phosphate <=> Glycerone phosphate. sn-Glycerol 3-phosphate + NAD+ <=> Glycerone phosphate + NADH + H+ (R00842, EC 1.1.1.94). Catalysed by glycerol-3-phosphate dehydrogenase (NAD(P)+): SSU98_2040.
* sn-Glycerol 3-phosphate <=> Glycerone phosphate. sn-Glycerol 3-phosphate + NADP+ <=> Glycerone phosphate + NADPH + H+ (R00844, EC 1.1.1.94). Catalysed by glycerol-3-phosphate dehydrogenase (NAD(P)+): SSU98_2040.
* sn-Glycerol 3-phosphate <=> Glycerone phosphate. sn-Glycerol 3-phosphate + Oxygen <=> Glycerone phosphate + Hydrogen peroxide (R00846, EC 1.1.3.21). Catalysed by alpha-glycerophosphate oxidase: SSU98_0722.
* sn-Glycerol 3-phosphate <=> Glycerol. ATP + Glycerol <=> ADP + sn-Glycerol 3-phosphate (R00847, EC 2.7.1.30). Catalysed by glycerol kinase: SSU98_0721.
* sn-Glycerol 3-phosphate <=> 1-Acyl-sn-glycerol 3-phosphate. Acyl phosphate + sn-Glycerol 3-phosphate <=> 1-Acyl-sn-glycerol 3-phosphate + Orthophosphate (R12241, EC 2.3.1.275). Catalysed by acyl phosphate:glycerol-3-phosphate acyltransferase: SSU98_0759.
* 1,2-Diacyl-sn-glycerol <=> Phosphatidate. ATP + 1,2-Diacyl-sn-glycerol <=> ADP + Phosphatidate (R02240, EC 2.7.1.107). Catalysed by diacylglycerol kinase (ATP): SSU98_1196.
* Diglucosyldiacylglycerol <=> Glycerophosphoglycoglycerolipid. Phosphatidylglycerol + Diglucosyldiacylglycerol <=> 1,2-Diacyl-sn-glycerol + Glycerophosphoglycoglycerolipid (R05081, EC 2.7.8.20). Catalysed by lipoteichoic acid synthase: SSU98_1280.
* 1,2-Diacyl-sn-glycerol <=> 1,2-Diacyl-3-alpha-D-glucosyl-sn-glycerol. UDP-glucose + 1,2-Diacyl-sn-glycerol <=> UDP + 1,2-Diacyl-3-alpha-D-glucosyl-sn-glycerol (R10850, EC 2.4.1.337). Catalysed by 1,2-diacylglycerol 3-alpha-glucosyltransferase: SSU98_1384.
* 1,2-Diacyl-3-alpha-D-glucosyl-sn-glycerol <=> alpha-Kojibiosyldiacylglycerol. UDP-glucose + 1,2-Diacyl-3-alpha-D-glucosyl-sn-glycerol <=> UDP + alpha-Kojibiosyldiacylglycerol (R05164, EC 2.4.1.208). Catalysed by 1,2-diacylglycerol-3-alpha-glucose alpha-1,2-glucosyltransferase: SSU98_1385.
* alpha-Kojibiosyldiacylglycerol <=> Glycerophosphoglycoglycerolipid. Phosphatidylglycerol + alpha-Kojibiosyldiacylglycerol <=> 1,2-Diacyl-sn-glycerol + Glycerophosphoglycoglycerolipid (R10849, EC 2.7.8.20). Catalysed by lipoteichoic acid synthase: SSU98_1280.
* N-Acetyl-D-glucosamine 6-phosphate <=> D-Glucosamine 6-phosphate. N-Acetyl-D-glucosamine 6-phosphate + H2O <=> D-Glucosamine 6-phosphate + Acetate (R02059, EC 3.5.1.25). Catalysed by N-acetylglucosamine-6-phosphate deacetylase: SSU98_1274.
* N-Acetyl-D-glucosamine 6-phosphate <=> N-Acetyl-D-mannosamine 6-phosphate (R02087, EC 5.1.3.9). Catalysed by N-acylglucosamine-6-phosphate 2-epimerase: SSU98_1415.
* N-Acetyl-D-glucosamine 6-phosphate <=> N-Acetylmuramic acid 6-phosphate. (R)-Lactate + N-Acetyl-D-glucosamine 6-phosphate <=> N-Acetylmuramic acid 6-phosphate + H2O (R08555, EC 4.2.1.126). Catalysed by N-acetylmuramic acid 6-phosphate etherase: SSU98_1939.
* Lactosylceramide <=> Globotriaosylceramide. H2O + Globotriaosylceramide <=> D-Galactose + Lactosylceramide (R05961, EC 3.2.1.22). Catalysed by alpha-galactosidase: SSU98_0174, SSU98_1567.
* Globotriaosylceramide <=> Globoside. H2O + Globoside <=> N-Acetyl-D-galactosamine + Globotriaosylceramide (R05963, EC 3.2.1.52). Catalysed by hexosaminidase: SSU98_0629, SSU98_0630, SSU98_1921.
* GM3 <=> GM2. GM2 + H2O <=> GM3 + N-Acetyl-D-galactosamine (R06004, EC 3.2.1.52). Catalysed by hexosaminidase: SSU98_0629, SSU98_0630, SSU98_1921.
* CDP-diacylglycerol <=> Phosphatidylglycerophosphate. CDP-diacylglycerol + sn-Glycerol 3-phosphate <=> CMP + Phosphatidylglycerophosphate (R01801, EC 2.7.8.5). Catalysed by CDP-diacylglycerol---glycerol-3-phosphate 3-phosphatidyltransferase: SSU98_2175.
* Phosphatidylglycerophosphate <=> Phosphatidylglycerol. Phosphatidylglycerophosphate + H2O <=> Phosphatidylglycerol + Orthophosphate (R02029, EC 3.1.3.27). Catalysed by phosphatidylglycerophosphatase: SSU98_0357.
* D-Glucose 6-phosphate <=> D-Glucose. ATP + D-Glucose <=> ADP + D-Glucose 6-phosphate (R00299, EC 2.7.1.2). Catalysed by glucokinase: SSU98_0832.
* D-Glucose 6-phosphate <=> D-Fructose 6-phosphate (R00771, EC 5.3.1.9). Catalysed by glucose-6-phosphate isomerase: SSU98_2051.
* Lactosylceramide sulfate <=> Gangliotriaosylceramide-II3 sulfate. Gangliotriaosylceramide-II3 sulfate + H2O <=> Lactosylceramide sulfate + N-Acetyl-D-galactosamine (R12963, EC 3.2.1.52). Catalysed by hexosaminidase: SSU98_0629, SSU98_0630, SSU98_1921.
* Glutathione disulfide <=> Glutathione. 2 Glutathione + NADP+ <=> Glutathione disulfide + NADPH + H+ (R00115, EC 1.8.1.7). Catalysed by glutathione reductase (NADPH): SSU98_0504.
* Glutathione disulfide <=> Glutathione. Hydrogen peroxide + 2 Glutathione <=> Glutathione disulfide + 2 H2O (R00274, EC 1.11.1.9). Catalysed by glutathione peroxidase: SSU98_0646.
* 4-Hydroxy-2-oxoglutarate <=> Glyoxylate. 4-Hydroxy-2-oxoglutarate <=> Pyruvate + Glyoxylate (R00470, EC 4.1.3.42). Catalysed by 2-dehydro-3-deoxyphosphogluconate aldolase / (4S)-4-hydroxy-2-oxoglutarate aldolase: SSU98_1175, SSU98_1237.
* L-Asparagine <=> L-Aspartate. ATP + L-Aspartate + Ammonia <=> AMP + Diphosphate + L-Asparagine (R00483, EC 6.3.1.1). Catalysed by aspartate--ammonia ligase: SSU98_0456.
* L-Asparagine <=> L-Aspartate. L-Asparagine + H2O <=> L-Aspartate + Ammonia (R00485, EC 3.5.1.1). Catalysed by L-asparaginase: SSU98_0334.
* L-Asparagine <=> L-Aspartate. ATP + L-Aspartate + L-Glutamine + H2O <=> AMP + Diphosphate + L-Asparagine + L-Glutamate (R00578, EC 6.3.5.4). Catalysed by asparagine synthase (glutamine-hydrolysing): SSU98_0918.
* ITP <=> IMP. ITP + H2O <=> IMP + Diphosphate (R00720, EC 3.6.1.66). Catalysed by XTP/dITP diphosphohydrolase: SSU98_1717.
* ITP <=> IDP. ATP + IDP <=> ADP + ITP (R00722, EC 2.7.4.6). Catalysed by nucleoside-diphosphate kinase: SSU98_0839.
* Ethanol <=> Acetaldehyde. Ethanol + NAD+ <=> Acetaldehyde + NADH + H+ (R00754, EC 1.1.1.1). Catalysed by acetaldehyde dehydrogenase / alcohol dehydrogenase: SSU98_0275; alcohol dehydrogenase, propanol-preferring: SSU98_0274.
* ADP-ribose <=> D-Ribose 5-phosphate. ADP-ribose + H2O <=> AMP + D-Ribose 5-phosphate (R01054, EC 3.6.1.13, 3.6.1.-). Catalysed by ADP-ribose diphosphatase: SSU98_1593.
* Butanal <=> Butanoyl-CoA. Butanal + CoA + NAD+ <=> Butanoyl-CoA + NADH + H+ (R01172, EC 1.2.1.10). Catalysed by acetaldehyde dehydrogenase / alcohol dehydrogenase: SSU98_0275.
* O-Acetyl-L-homoserine <=> L-Homocysteine. O-Acetyl-L-homoserine + Hydrogen sulfide <=> L-Homocysteine + Acetate (R01287, EC 2.5.1.49). Catalysed by O-acetylhomoserine (thiol)-lyase: SSU98_1044.
* L-Asparagine <=> 2-Oxosuccinamate. L-Asparagine + 2-Oxo acid <=> 2-Oxosuccinamate + L-Amino acid (R01346, EC 2.6.1.14). Catalysed by asparagine---oxo-acid transaminase: SSU98_0613.
* Deoxycytidine <=> dCMP. dCMP + H2O <=> Deoxycytidine + Orthophosphate (R01664, EC 3.1.3.5). Catalysed by 5'-nucleotidase / UDP-sugar diphosphatase: SSU98_2122.
* (R)-S-Lactoylglutathione <=> (R)-Lactate. (R)-S-Lactoylglutathione + H2O <=> Glutathione + (R)-Lactate (R01736, EC 3.1.2.6). Catalysed by hydroxyacylglutathione hydrolase: SSU98_0556.
* O-Acetyl-L-homoserine <=> L-Homoserine. Acetyl-CoA + L-Homoserine <=> CoA + O-Acetyl-L-homoserine (R01776, EC 2.3.1.31). Catalysed by homoserine O-succinyltransferase/O-acetyltransferase: SSU98_1322.
* O-Acetyl-L-homoserine <=> L-Homocysteine. O-Acetyl-L-homoserine + Thiosulfate + Thioredoxin + H+ <=> L-Homocysteine + Sulfite + Thioredoxin disulfide + Acetate (R02026). Catalysed by cystathionine gamma-synthase: SSU98_1571; O-acetylhomoserine (thiol)-lyase: SSU98_1044.
* Mannitol <=> D-Mannitol 1-phosphate. D-Mannitol 1-phosphate + H2O <=> Mannitol + Orthophosphate (R02167, EC 3.1.3.22). Catalysed by mannitol-1-/sugar-/sorbitol-6-phosphatase: SSU98_0731.
* (S)-Lactaldehyde <=> Methylglyoxal. (S)-Lactaldehyde + NAD+ <=> Methylglyoxal + NADH + H+ (R10715, EC 1.1.1.6). Catalysed by glycerol dehydrogenase: SSU98_0716.
* Nicotinamide-beta-riboside <=> Nicotinamide. Nicotinamide-beta-riboside + Orthophosphate <=> Nicotinamide + alpha-D-Ribose 1-phosphate (R02294, EC 2.4.2.1). Catalysed by purine-nucleoside phosphorylase: SSU98_1454; purine-nucleoside phosphorylase: SSU98_1453.
* Nicotinamide-beta-riboside <=> Nicotinamide D-ribonucleotide. Nicotinamide D-ribonucleotide + H2O <=> Nicotinamide-beta-riboside + Orthophosphate (R02323, EC 3.1.3.5). Catalysed by 5'-nucleotidase / UDP-sugar diphosphatase: SSU98_2122.
* Nicotinamide D-ribonucleotide <=> NAD+. ATP + Nicotinamide D-ribonucleotide <=> Diphosphate + NAD+ (R00137, EC 2.7.7.1, 2.7.7.18). Catalysed by nicotinate-nucleotide adenylyltransferase: SSU98_0360; HTH-type transcriptional regulator, transcriptional repressor of NAD biosynthesis genes: SSU98_1978.
* Nicotinamide-beta-riboside <=> Nicotinamide D-ribonucleotide. ATP + Nicotinamide-beta-riboside <=> ADP + Nicotinamide D-ribonucleotide (R02324, EC 2.7.1.22). Catalysed by HTH-type transcriptional regulator, transcriptional repressor of NAD biosynthesis genes: SSU98_1978.
* Deoxycytidine <=> Deoxyuridine. Deoxycytidine + H2O <=> Deoxyuridine + Ammonia (R02485, EC 3.5.4.5). Catalysed by cytidine deaminase: SSU98_1095.
* Deoxyuridine <=> dUMP. ATP + Deoxyuridine <=> ADP + dUMP (R02099, EC 2.7.1.21). Catalysed by thymidine kinase: SSU98_0845.
* Deoxyuridine <=> dUMP. dUMP + H2O <=> Deoxyuridine + Orthophosphate (R02102, EC 3.1.3.5). Catalysed by 5'-nucleotidase / UDP-sugar diphosphatase: SSU98_2122.
* Deoxyuridine <=> Uracil. Deoxyuridine + Orthophosphate <=> Uracil + 2-Deoxy-D-ribose 1-phosphate (R02484, EC 2.4.2.2, 2.4.2.3, 2.4.2.1). Catalysed by pyrimidine-nucleoside phosphorylase: SSU98_1097; uridine phosphorylase: SSU98_0737; purine-nucleoside phosphorylase: SSU98_1454; purine-nucleoside phosphorylase: SSU98_1453.
* (R)-S-Lactoylglutathione <=> Methylglyoxal. (R)-S-Lactoylglutathione <=> Glutathione + Methylglyoxal (R02530, EC 4.4.1.5). Catalysed by lactoylglutathione lyase: SSU98_1359, SSU98_1648.
* beta-D-Fructose 6-phosphate <=> alpha-D-Glucose 6-phosphate. alpha-D-Glucose 6-phosphate <=> beta-D-Fructose 6-phosphate (R02740, EC 5.3.1.9). Catalysed by glucose-6-phosphate isomerase: SSU98_2051.
* 2-Deoxy-D-ribose 1-phosphate <=> 2-Deoxy-D-ribose 5-phosphate (R02749, EC 5.4.2.7). Catalysed by phosphopentomutase: SSU98_1456, SSU98_1457.
* 2-Deoxy-D-ribose 5-phosphate <=> D-Glyceraldehyde 3-phosphate. 2-Deoxy-D-ribose 5-phosphate <=> D-Glyceraldehyde 3-phosphate + Acetaldehyde (R01066, EC 4.1.2.4). Catalysed by deoxyribose-phosphate aldolase: SSU98_1096.
* 3-Oxoacyl-[acyl-carrier protein] <=> (3R)-3-Hydroxyacyl-[acyl-carrier protein]. (3R)-3-Hydroxyacyl-[acyl-carrier protein] + NADP+ <=> 3-Oxoacyl-[acyl-carrier protein] + NADPH + H+ (R02767, EC 1.1.1.100). Catalysed by 3-oxoacyl-[acyl-carrier protein] reductase: SSU98_1597, SSU98_1807.
* (3R)-3-Hydroxyacyl-[acyl-carrier protein] <=> trans-2,3-Dehydroacyl-[acyl-carrier protein]. (3R)-3-Hydroxyacyl-[acyl-carrier protein] <=> trans-2,3-Dehydroacyl-[acyl-carrier protein] + H2O (R10208, EC 4.2.1.59). Catalysed by 3-hydroxyacyl-[acyl-carrier-protein] dehydratase: SSU98_1804.
* UDP-N-acetylmuramoyl-L-alanine <=> UDP-N-acetylmuramoyl-L-alanyl-D-glutamate. ATP + UDP-N-acetylmuramoyl-L-alanine + D-Glutamate <=> ADP + Orthophosphate + UDP-N-acetylmuramoyl-L-alanyl-D-glutamate (R02783, EC 6.3.2.9). Catalysed by UDP-N-acetylmuramoylalanine--D-glutamate ligase: SSU98_0469.
* UDP-N-acetylmuramoyl-L-alanyl-D-glutamate <=> UDP-N-acetylmuramoyl-L-alanyl-gamma-D-glutamyl-L-lysine. ATP + UDP-N-acetylmuramoyl-L-alanyl-D-glutamate + L-Lysine <=> ADP + Orthophosphate + UDP-N-acetylmuramoyl-L-alanyl-gamma-D-glutamyl-L-lysine (R02786, EC 6.3.2.7). Catalysed by UDP-N-acetylmuramoyl-L-alanyl-D-glutamate-L-lysine ligase: SSU98_0652.
* UDP-N-acetylmuramoyl-L-alanyl-gamma-D-glutamyl-L-lysine <=> UDPMurNAc(oyl-L-Ala-D-gamma-Glu-L-Lys-D-Ala-D-Ala). ATP + UDP-N-acetylmuramoyl-L-alanyl-gamma-D-glutamyl-L-lysine + D-Alanyl-D-alanine <=> ADP + Orthophosphate + UDPMurNAc(oyl-L-Ala-D-gamma-Glu-L-Lys-D-Ala-D-Ala) (R04573, EC 6.3.2.10). Catalysed by UDP-N-acetylmuramoyl-tripeptide--D-alanyl-D-alanine ligase: SSU98_1365.
* UDPMurNAc(oyl-L-Ala-D-gamma-Glu-L-Lys-D-Ala-D-Ala) <=> MurAc(oyl-L-Ala-D-gamma-Glu-L-Lys-D-Ala-D-Ala)-diphospho-undecaprenol. UDPMurNAc(oyl-L-Ala-D-gamma-Glu-L-Lys-D-Ala-D-Ala) + di-trans,poly-cis-Undecaprenyl phosphate <=> UMP + MurAc(oyl-L-Ala-D-gamma-Glu-L-Lys-D-Ala-D-Ala)-diphospho-undecaprenol (R05629, EC 2.7.8.13). Catalysed by phospho-N-acetylmuramoyl-pentapeptide-transferase: SSU98_1752.
* MurAc(oyl-L-Ala-D-gamma-Glu-L-Lys-D-Ala-D-Ala)-diphospho-undecaprenol <=> Undecaprenyl-diphospho-N-acetylmuramoyl-(N-acetylglucosamine)-L-alanyl-gamma-D-glutamyl-L-lysyl-D-alanyl-D-alanine. MurAc(oyl-L-Ala-D-gamma-Glu-L-Lys-D-Ala-D-Ala)-diphospho-undecaprenol + UDP-N-acetyl-alpha-D-glucosamine <=> Undecaprenyl-diphospho-N-acetylmuramoyl-(N-acetylglucosamine)-L-alanyl-gamma-D-glutamyl-L-lysyl-D-alanyl-D-alanine + UDP (R05662, EC 2.4.1.227). Catalysed by UDP-N-acetylglucosamine--N-acetylmuramyl-(pentapeptide) pyrophosphoryl-undecaprenol N-acetylglucosamine transferase: SSU98_0470.
* Undecaprenyl-diphospho-N-acetylmuramoyl-(N-acetylglucosamine)-L-alanyl-gamma-D-glutamyl-L-lysyl-D-alanyl-D-alanine <=> Undecaprenyl-diphospho-N-acetylmuramoyl-(N-acetylglucosamine)-L-alanyl-D-isoglutaminyl-L-lysyl-D-alanyl-D-alanine. ATP + Undecaprenyl-diphospho-N-acetylmuramoyl-(N-acetylglucosamine)-L-alanyl-gamma-D-glutamyl-L-lysyl-D-alanyl-D-alanine + Ammonia <=> ADP + Orthophosphate + Undecaprenyl-diphospho-N-acetylmuramoyl-(N-acetylglucosamine)-L-alanyl-D-isoglutaminyl-L-lysyl-D-alanyl-D-alanine (R05030, EC 6.3.5.13). Catalysed by lipid II isoglutaminyl synthase (glutamine-hydrolysing): SSU98_1485; lipid II isoglutaminyl synthase (glutamine-hydrolysing): SSU98_1484.
* XTP <=> Xanthosine 5'-phosphate. XTP + H2O <=> Xanthosine 5'-phosphate + Diphosphate (R02720, EC 3.6.1.66). Catalysed by XTP/dITP diphosphohydrolase: SSU98_1717.
* Pantetheine <=> Pantetheine 4'-phosphate. ATP + Pantetheine <=> ADP + Pantetheine 4'-phosphate (R02971, EC 2.7.1.33). Catalysed by type I pantothenate kinase: SSU98_1099.
* 3-Mercaptolactate <=> Mercaptopyruvate. 3-Mercaptolactate + NAD+ <=> Mercaptopyruvate + NADH + H+ (R03104, EC 1.1.1.27). Catalysed by L-lactate dehydrogenase: SSU98_1087.
* UDP-N-acetylmuramoyl-L-alanine <=> UDP-N-acetylmuramate. ATP + UDP-N-acetylmuramate + L-Alanine <=> ADP + Orthophosphate + UDP-N-acetylmuramoyl-L-alanine (R03193, EC 6.3.2.8). Catalysed by UDP-N-acetylmuramate--alanine ligase: SSU98_1732.
* O-Acetyl-L-homoserine <=> L-Cystathionine. O-Acetyl-L-homoserine + L-Cysteine <=> L-Cystathionine + Acetate (R03217, EC 2.5.1.48). Catalysed by cystathionine gamma-synthase: SSU98_1571.
* 2',3'-Cyclic AMP <=> 3'-AMP. 2',3'-Cyclic AMP + H2O <=> 3'-AMP (R03537, EC 3.1.4.16). Catalysed by 2',3'-cyclic-nucleotide 2'-phosphodiesterase / 3'-nucleotidase: SSU98_2098.
* 3'-AMP <=> Adenosine. 3'-AMP + H2O <=> Adenosine + Orthophosphate (R01562, EC 3.1.3.6). Catalysed by 2',3'-cyclic-nucleotide 2'-phosphodiesterase / 3'-nucleotidase: SSU98_2098.
* 2',3'-Cyclic UMP <=> 3'-UMP. 2',3'-Cyclic UMP + H2O <=> 3'-UMP (R03538, EC 3.1.4.16). Catalysed by 2',3'-cyclic-nucleotide 2'-phosphodiesterase / 3'-nucleotidase: SSU98_2098.
* 3'-UMP <=> Uridine. 3'-UMP + H2O <=> Uridine + Orthophosphate (R01877, EC 3.1.3.6). Catalysed by 2',3'-cyclic-nucleotide 2'-phosphodiesterase / 3'-nucleotidase: SSU98_2098.
* Carbamate <=> Carbamoyl phosphate. ATP + Carbamate <=> ADP + Carbamoyl phosphate (R01395, EC 2.7.2.2, 6.3.5.5). Catalysed by carbamate kinase: SSU98_0626; carbamoyl-phosphate synthase large subunit: SSU98_0793; carbamoyl-phosphate synthase small subunit: SSU98_0792.
* L-Selenocysteine <=> L-Alanine + Hydrogen selenide. L-Selenocysteine + Reduced acceptor <=> Hydrogen selenide + L-Alanine + Acceptor (R03599, EC 4.4.1.16). Catalysed by cysteine desulfurase / selenocysteine lyase: SSU98_1878.
* Phylloquinone <=> Phylloquinol. Phylloquinone + NADH + H+ <=> Phylloquinol + NAD+ (R03816, EC 1.6.5.2). Catalysed by NAD(P)H dehydrogenase (quinone): SSU98_1631.
* Glutaminyl-tRNA <=> L-Glutamyl-tRNA(Gln). Glutaminyl-tRNA + L-Glutamate + Orthophosphate + ADP <=> L-Glutamyl-tRNA(Gln) + L-Glutamine + ATP + H2O (R03905, EC 6.3.5.7). Catalysed by aspartyl-tRNA(Asn)/glutamyl-tRNA(Gln) amidotransferase subunit A: SSU98_0346; aspartyl-tRNA(Asn)/glutamyl-tRNA(Gln) amidotransferase subunit B: SSU98_0347; aspartyl-tRNA(Asn)/glutamyl-tRNA(Gln) amidotransferase subunit C: SSU98_0345.
* L-Glutamyl-tRNA(Gln) <=> L-Glutamate. ATP + L-Glutamate + tRNA(Gln) <=> AMP + Diphosphate + L-Glutamyl-tRNA(Gln) (R03651, EC 6.1.1.24). Catalysed by nondiscriminating glutamyl-tRNA synthetase: SSU98_2027.
* 2',3'-Cyclic CMP <=> 3'-CMP. 2',3'-Cyclic CMP + H2O <=> 3'-CMP (R03929, EC 3.1.4.16). Catalysed by 2',3'-cyclic-nucleotide 2'-phosphodiesterase / 3'-nucleotidase: SSU98_2098.
* 3'-CMP <=> Cytidine. 3'-CMP + H2O <=> Cytidine + Orthophosphate (R02370, EC 3.1.3.6). Catalysed by 2',3'-cyclic-nucleotide 2'-phosphodiesterase / 3'-nucleotidase: SSU98_2098.
* Globoside <=> alpha-D-Galactosyl-(1->4)-beta-D-galactosyl-(1->4)-beta-D-glucosyl-(1<->1)-ceramide. alpha-D-Galactosyl-(1->4)-beta-D-galactosyl-(1->4)-beta-D-glucosyl-(1<->1)-ceramide + N-Acetyl-D-galactosamine <=> Globoside + H2O (R04184, EC 3.2.1.52). Catalysed by hexosaminidase: SSU98_0629, SSU98_0630, SSU98_1921.
* alpha-D-Galactosyl-(1->4)-beta-D-galactosyl-(1->4)-beta-D-glucosyl-(1<->1)-ceramide <=> Lactosylceramide. alpha-D-Galactosyl-(1->4)-beta-D-galactosyl-(1->4)-beta-D-glucosyl-(1<->1)-ceramide + H2O <=> D-Galactose + Lactosylceramide (R03618, EC 3.2.1.22). Catalysed by alpha-galactosidase: SSU98_0174, SSU98_1567.
* N-Acetyl-D-galactosaminyl-(N-acetylneuraminyl)-D-galactosyl-D-glucosylceramide <=> GM3. N-Acetyl-D-galactosaminyl-(N-acetylneuraminyl)-D-galactosyl-D-glucosylceramide + H2O <=> GM3 + N-Acetyl-D-galactosamine (R04586, EC 3.2.1.52). Catalysed by hexosaminidase: SSU98_0629, SSU98_0630, SSU98_1921.
* L-Selenocysteine <=> L-Selenocystathionine. O-Phosphorylhomoserine + L-Selenocysteine <=> L-Selenocystathionine + Orthophosphate (R04944, EC 2.5.1.48). Catalysed by cystathionine gamma-synthase: SSU98_1571.
* L-Selenocystathionine <=> Selenohomocysteine. L-Selenocystathionine + H2O <=> Selenohomocysteine + Ammonia + Pyruvate (R04941, EC 4.4.1.13). Catalysed by cysteine-S-conjugate beta-lyase: SSU98_1570.
* Selenohomocysteine <=> L-Selenomethionine. Selenohomocysteine + 5-Methyltetrahydropteroyltri-L-glutamate <=> L-Selenomethionine + Tetrahydropteroyltri-L-glutamate (R09365, EC 2.1.1.14). Catalysed by 5-methyltetrahydropteroyltriglutamate--homocysteine methyltransferase: SSU98_1784.
* L-Selenomethionine <=> Selenomethionyl-tRNA(Met). ATP + L-Selenomethionine + tRNA(Met) <=> AMP + Diphosphate + Selenomethionyl-tRNA(Met) (R04773, EC 6.1.1.10). Catalysed by methionyl-tRNA synthetase: SSU98_1261.
* L-Selenocysteine <=> L-Selenocystathionine. O-Succinyl-L-homoserine + L-Selenocysteine <=> L-Selenocystathionine + Succinate (R04946, EC 2.5.1.48). Catalysed by cystathionine gamma-synthase: SSU98_1571.
* D-Urobilinogen <=> Bilirubin beta-diglucuronide. Bilirubin beta-diglucuronide + 2 H2O + 3 Reduced acceptor <=> D-Urobilinogen + 2 D-Glucuronate + 3 Acceptor (R04979, EC 3.2.1.31). Catalysed by beta-glucuronidase: SSU98_1179, SSU98_1180.
* GA2 <=> Lactosylceramide. GA2 + H2O <=> Lactosylceramide + N-Acetyl-D-galactosamine (R03492, EC 3.2.1.52). Catalysed by hexosaminidase: SSU98_0629, SSU98_0630, SSU98_1921.
* 2',3'-Cyclic GMP <=> Guanosine 3'-phosphate. 2',3'-Cyclic GMP + H2O <=> Guanosine 3'-phosphate (R05135, EC 3.1.4.16). Catalysed by 2',3'-cyclic-nucleotide 2'-phosphodiesterase / 3'-nucleotidase: SSU98_2098.
* Guanosine 3'-phosphate <=> Guanosine. Guanosine 3'-phosphate + H2O <=> Guanosine + Orthophosphate (R02148, EC 3.1.3.6). Catalysed by 2',3'-cyclic-nucleotide 2'-phosphodiesterase / 3'-nucleotidase: SSU98_2098.
* trans-3-Chloroallyl aldehyde <=> trans-3-Chloro-2-propene-1-ol. trans-3-Chloro-2-propene-1-ol + NAD+ <=> trans-3-Chloroallyl aldehyde + NADH + H+ (R05233, EC 1.1.1.1). Catalysed by acetaldehyde dehydrogenase / alcohol dehydrogenase: SSU98_0275; alcohol dehydrogenase, propanol-preferring: SSU98_0274.
* cis-3-Chloroallyl aldehyde <=> cis-3-Chloro-2-propene-1-ol. cis-3-Chloro-2-propene-1-ol + NAD+ <=> cis-3-Chloroallyl aldehyde + NADH + H+ (R05234, EC 1.1.1.1). Catalysed by acetaldehyde dehydrogenase / alcohol dehydrogenase: SSU98_0275; alcohol dehydrogenase, propanol-preferring: SSU98_0274.
* L-Allothreonine <=> Glycine. L-Allothreonine <=> Glycine + Acetaldehyde (R06171, EC 4.1.2.48). Catalysed by threonine aldolase: SSU98_0772.
* (R)-Lipoate <=> Lipoyl-AMP. ATP + (R)-Lipoate <=> Diphosphate + Lipoyl-AMP (R07770, EC 6.3.1.20). Catalysed by lipoate---protein ligase: SSU98_1835.
* N-Acetyl-D-galactosamine <=> N-Acetyl-D-galactosamine 6-phosphate. N-Acetyl-D-galactosamine + Protein N(pi)-phospho-L-histidine <=> N-Acetyl-D-galactosamine 6-phosphate + Protein histidine (R08366, EC 2.7.1.-). Catalysed by N-acetylgalactosamine PTS system EIIA component: SSU98_1236; N-acetylgalactosamine PTS system EIIB component: SSU98_1234.
* D-Galactosamine <=> D-Galactosamine 6-phosphate. D-Galactosamine + Protein N(pi)-phospho-L-histidine <=> D-Galactosamine 6-phosphate + Protein histidine (R08367, EC 2.7.1.-). Catalysed by N-acetylgalactosamine PTS system EIIA component: SSU98_1236.
* Linamarin <=> Acetone cyanohydrin. Linamarin + H2O <=> Acetone cyanohydrin + beta-D-Glucose (R10040, EC 3.2.1.21). Catalysed by beta-glucosidase: SSU98_2147, SSU98_2149; beta-glucosidase: SSU98_2082.
* Maltose 6'-phosphate <=> Maltose. Maltose 6'-phosphate + H2O <=> Maltose + Orthophosphate (R10486, EC 3.1.3.90). Catalysed by maltose 6'-phosphate phosphatase: SSU98_0383.
* Propane-1,2-diol <=> Hydroxyacetone. Propane-1,2-diol + NAD+ <=> Hydroxyacetone + NADH + H+ (R10717, EC 1.1.1.6). Catalysed by glycerol dehydrogenase: SSU98_0716.
* L-Allothreonine <=> L-2-Amino-3-oxobutanoic acid. L-Allothreonine + NADP+ <=> L-2-Amino-3-oxobutanoic acid + NADPH + H+ (R10851, EC 1.1.1.381). Catalysed by 3-hydroxy acid dehydrogenase / malonic semialdehyde reductase: SSU98_0855.
* (S)-2-Aminobutanoate <=> 2-Oxobutanoate. (S)-2-Aminobutanoate + 2-Oxoglutarate <=> 2-Oxobutanoate + L-Glutamate (R10991, EC 2.6.1.42). Catalysed by branched-chain amino acid aminotransferase: SSU98_0769.
* (R)-Lipoate <=> Enzyme N6-(lipoyl)lysine. ATP + (R)-Lipoate + [Lipoyl-carrier protein]-L-lysine <=> Protein N6-(lipoyl)lysine + AMP + Diphosphate (R11143, EC 6.3.1.20). Catalysed by lipoate---protein ligase: SSU98_1835.
* Acyl-[acyl-carrier protein] <=> Acyl phosphate. Acyl-[acyl-carrier protein] + Orthophosphate <=> Acyl phosphate + Acyl-carrier protein (R12240, EC 2.3.1.274). Catalysed by phosphate acyltransferase: SSU98_0027.
* (R)-Lipoate <=> Lipoylprotein. ATP + (R)-Lipoate + Glycine cleavage system H <=> Lipoylprotein + AMP + Diphosphate (R12433, EC 6.3.1.20). Catalysed by lipoate---protein ligase: SSU98_1835.
* Dihydrolipoate <=> Dihydrolipoyl-AMP. ATP + Dihydrolipoate <=> Dihydrolipoyl-AMP + Diphosphate (R12434). Catalysed by lipoate---protein ligase: SSU98_1835.
* Daidzin <=> Daidzein. Daidzin + H2O <=> Daidzein + beta-D-Glucose (R13051, EC 3.2.1.21). Catalysed by beta-glucosidase: SSU98_2147, SSU98_2149; beta-glucosidase: SSU98_2082.
* Acyl-[acyl-carrier protein] + Malonyl-[acyl-carrier protein] <=> 3-Oxoacyl-[acyl-carrier protein] + CO2 + Acyl-carrier protein (R02768, EC 2.3.1.179). Catalysed by 3-oxoacyl-[acyl-carrier-protein] synthase II: SSU98_1806.

Other genes on the map
* SSU98_1190: F0F1-type ATP synthase, alpha subunit [K02111; EC 7.1.2.2, 7.2.2.1]
* SSU98_1188: F0F1-type ATP synthase, beta subunit [K02112; EC 7.1.2.2, 7.2.2.1]
* SSU98_1187: F0F1-type ATP synthase, epsilon subunit [K02114]
* SSU98_0218: 6-phosphogluconolactonase\/Glucosamine-6-phosphate isomerase\/deaminase [K02564; EC 3.5.99.6]
* SSU98_0634: 6-phosphogluconolactonase\/Glucosamine-6-phosphate isomerase\/deaminase [K02564; EC 3.5.99.6]
* SSU98_1768: NADH dehydrogenase, FAD-containing subunit [K03885; EC 1.6.5.9]
* SSU98_0400: Membrane carboxypeptidase (penicillin-binding protein) [K05366; EC 2.4.99.28, 3.4.16.4]
* SSU98_1874: D-alanyl-D-alanine carboxypeptidase [K07258; EC 3.4.16.4]
* SSU98_0745: D-alanyl-D-alanine carboxypeptidase [K07260; EC 3.4.17.14]
* SSU98_1989: penicillin-binding protein 2A [K12555; EC 2.4.99.28, 3.4.16.4]

Modules complete in this genome
* Valine/isoleucine biosynthesis, pyruvate => valine / 2-oxobutanoate => isoleucine (M00019)
* Serine biosynthesis, glycerate-3P => serine (M00020)
* Cysteine biosynthesis, serine => cysteine (M00021)
* C10-C20 isoprenoid biosynthesis, bacteria (M00364)
* De novo purine biosynthesis, PRPP + glutamine => IMP (M00048)
* Adenine ribonucleotide biosynthesis, IMP => ADP,ATP (M00049)
* Guanine ribonucleotide biosynthesis, IMP => GDP,GTP (M00050)
* Pyrimidine ribonucleotide biosynthesis, UMP => UDP/UTP,CDP/CTP (M00052)
* Deoxyribonucleotide biosynthesis, ADP/GDP/CDP/UDP => dATP/dGTP/dCTP/dUTP (M00053)
* C1-unit interconversion, prokaryotes (M00140)
* Citrate cycle, first carbon oxidation, oxaloacetate => 2-oxoglutarate (M00010)
* Glycolysis, core module involving three-carbon compounds (M00002)
* Pentose phosphate pathway (Pentose phosphate cycle) (M00004)
* PRPP biosynthesis, ribose-5P => PRPP (M00005)
* Pentose phosphate pathway, oxidative phase, glucose-6P => ribulose-5P (M00006)
* Pentose phosphate pathway, non-oxidative phase, fructose-6P => ribose-5P (M00007)
* Proline biosynthesis, glutamate => proline (M00015)
* Methionine biosynthesis, aspartate => homoserine => methionine (M00017)
* Threonine biosynthesis, aspartate => homoserine => threonine (M00018)
* Coenzyme A biosynthesis, pantothenate => CoA (M00120)
* UDP-Glc biosynthesis, Glc => UDP-Glc (M00549)
* Ascorbate degradation, ascorbate => D-xylulose-5P (M00550)
* Galactose degradation, Leloir pathway, galactose => alpha-D-glucose-1P (M00632)
* UDP-Gal biosynthesis, Gal => UDP-Gal (M00554)
* Isoleucine biosynthesis, threonine => 2-oxobutanoate => isoleucine (M00570)
* F-type ATPase, prokaryotes and chloroplasts (M00157)
* Phosphate acetyltransferase-acetate kinase pathway, acetyl-CoA => acetate (M00579)
* Leucine biosynthesis, 2-oxoisovalerate => 2-oxoisocaproate (M00432)
* Fatty acid biosynthesis, initiation (M00082)
* Fatty acid biosynthesis, elongation (M00083)
* Pyruvate oxidation, pyruvate => acetyl-CoA (M00307)
* Arginine biosynthesis, ornithine => arginine (M00844)
* Glycogen degradation, glycogen => glucose-6P (M00855)
* dTDP-L-Rha biosynthesis, Glc-1P => dTDP-L-Rha (M00793)
* Glycogen biosynthesis, glucose-1P => glycogen/starch (M00854)
* Pyrimidine deoxyribonucleotide biosynthesis, UDP => dTTP (M00938)
* CMP-Neu5Ac biosynthesis, bacteria, UDP-GlcNAc => CMP-Neu5Ac (M00922)
* UDP-GlcNAc biosynthesis, prokaryotes, Fru-6P => UDP-GlcNAc (M00909)
* Thiamine salvage pathway, HMP/HET => TMP (M00899)
* UDP-MurNAc biosynthesis, Fru-6P => UDP-MurNAc (M00995)
* UDP-Galf biosynthesis, UDP-Glc => UDP-Galf (M01004)

Related pathways
* Glycolysis / Gluconeogenesis; Citrate cycle (TCA cycle); Pentose phosphate pathway; Pentose and glucuronate interconversions; Fructose and mannose metabolism; Galactose metabolism; Ascorbate and aldarate metabolism; Fatty acid biosynthesis; Fatty acid degradation; Ubiquinone and other terpenoid-quinone biosynthesis; Oxidative phosphorylation; Arginine biosynthesis; Purine metabolism; Pyrimidine metabolism; Alanine, aspartate and glutamate metabolism; Glycine, serine and threonine metabolism; Monobactam biosynthesis; Cysteine and methionine metabolism; Valine, leucine and isoleucine degradation; Valine, leucine and isoleucine biosynthesis; Lysine biosynthesis; Lysine degradation; Arginine and proline metabolism; Carbapenem biosynthesis; Tyrosine metabolism; Phenylalanine metabolism; Benzoate degradation; Tryptophan metabolism; Phenylalanine, tyrosine and tryptophan biosynthesis; Novobiocin biosynthesis; Taurine and hypotaurine metabolism; Selenocompound metabolism; Cyanoamino acid metabolism; D-Amino acid metabolism; Glutathione metabolism; Starch and sucrose metabolism; Other glycan degradation; Amino sugar and nucleotide sugar metabolism; Streptomycin biosynthesis; Polyketide sugar unit biosynthesis; Acarbose and validamycin biosynthesis; O-Antigen nucleotide sugar biosynthesis; O-Antigen repeat unit biosynthesis; Exopolysaccharide biosynthesis; Peptidoglycan biosynthesis; Teichoic acid biosynthesis; Glycerolipid metabolism; Inositol phosphate metabolism; Glycerophospholipid metabolism; Sphingolipid metabolism; Pyruvate metabolism; Chloroalkane and chloroalkene degradation; Naphthalene degradation; Aminobenzoate degradation; Glyoxylate and dicarboxylate metabolism; Propanoate metabolism; Styrene degradation; Butanoate metabolism; C5-Branched dibasic acid metabolism; One carbon pool by folate; Methane metabolism; Carbon fixation by Calvin cycle; Other carbon fixation pathways; Thiamine metabolism; Riboflavin metabolism; Vitamin B6 metabolism; Nicotinate and nicotinamide metabolism; Pantothenate and CoA biosynthesis; Biotin metabolism; Lipoic acid metabolism; Folate biosynthesis; Terpenoid backbone biosynthesis; Nitrogen metabolism; Sulfur metabolism; Degradation of flavonoids; Biosynthesis of various plant secondary metabolites
